Lactobacillus iners LactinV 09V1-c (Tjmoutinho/Lactobacillus): Histidine metabolism
Organism: Lactobacillus iners
3 reactions and 4 genes.
The model file names no subsystems; reactions are grouped by the subsystem or pathway that their identifiers have in BiGG, VMH, KEGG or MetaCyc, so a group may be only a fragment of its pathway.

1. rxn02942 (rxn02942_c), EC 3.5.2.-
   N-Formimino-L-aspartate <=> H2O + Imidazolone acetate  (cytosol)
   Genes: 879299_._3_._peg_._1262

2. N-Formyl-L-aspartate amidohydrolase (rxn00376_c), EC 3.5.1.15, 3.5.1.8
   H2O + N-Formyl-L-aspartate <=> L-Aspartate + Formate  (cytosol)
   Genes: 879299_._3_._peg_._690 or 879299_._3_._peg_._691

3. 5-Formiminotetrahydrofolate:L-glutamate N-formiminotransferase (rxn01641_c), EC 2.1.2.5
   L-Glutamate + 5-Formiminotetrahydrofolate <=> Tetrahydrofolate + N-Formimino-L-glutamate  (cytosol)
   Genes: 879299_._3_._peg_._362

Genes: 879299_._3_._peg_._1262, 879299_._3_._peg_._690, 879299_._3_._peg_._691, 879299_._3_._peg_._362